Fatty Acid Metabolism in Acidobacterium ailaaui PMMR2
Subsystem of EMBL GEMs Acidobacterium ailaaui PMMR2, a genome-scale metabolic model of Acidobacterium ailaaui PMMR2. It holds 3 reactions and 1 gene.
The model file names no subsystems; reactions are grouped by the subsystem or pathway that their identifiers have in BiGG, VMH, KEGG or MetaCyc, so a group may be only a fragment of its pathway.

1. PLCD
   H2O + Phosphatidyl 1D myo inositol => 1,2-Diacyl-sn-glycerol (dihexadecanoyl, n-C16:0) + H+ + 1D-myo-Inositol 1-phosphate  (cytosol)
   Genes: WP_026441472.1

2. PLIPA1E160, EC 3.1.1.32
   H2O + Phosphatidylethanolamine (dihexadecanoyl, n-C16:0) => 2-Acyl-sn-glycero-3-phosphoethanolamine (n-C16:0) + H+ + Hexadecanoate (n-C16:0)  (cytosol)

3. PLIPA1E180, EC 3.1.1.32
   H2O + Phosphatidylethanolamine (dioctadecanoyl, n-C18:0) => 2-Acyl-sn-glycero-3-phosphoethanolamine (n-C18:0) + H+ + Octadecanoate (n-C18:0)  (cytosol)